A KEGG organism pathway
Organism: Leclercia sp. LSNIH1 (Prokaryotes > Bacteria > Enterobacteria > Leclercia)
Genes are placed on KEGG's reference pathway by orthology. The organism may not use every step.

[Reaction sequence 1]
Step 1: UDP-N-acetyl-alpha-D-glucosamine => UDP-3-O-(3-hydroxytetradecanoyl)-N-acetylglucosamine. (3R)-3-Hydroxytetradecanoyl-[acyl-carrier protein] + UDP-N-acetyl-alpha-D-glucosamine <=> Acyl-carrier protein + UDP-3-O-(3-hydroxytetradecanoyl)-N-acetylglucosamine (R04567, EC 2.3.1.129). Catalysed by UDP-N-acetylglucosamine acyltransferase: C2U54_09150.
Step 2: UDP-3-O-(3-hydroxytetradecanoyl)-N-acetylglucosamine => UDP-3-O-(3-hydroxytetradecanoyl)-D-glucosamine. UDP-3-O-(3-hydroxytetradecanoyl)-N-acetylglucosamine + H2O <=> UDP-3-O-(3-hydroxytetradecanoyl)-D-glucosamine + Acetate (R04587, EC 3.5.1.108). Catalysed by UDP-3-O-[3-hydroxymyristoyl] N-acetylglucosamine deacetylase: lpxC (C2U54_08755).
Step 3: UDP-3-O-(3-hydroxytetradecanoyl)-D-glucosamine => UDP-2,3-bis(3-hydroxytetradecanoyl)glucosamine. UDP-3-O-(3-hydroxytetradecanoyl)-D-glucosamine + (3R)-3-Hydroxytetradecanoyl-[acyl-carrier protein] <=> UDP-2,3-bis(3-hydroxytetradecanoyl)glucosamine + Acyl-carrier protein (R04550, EC 2.3.1.191). Catalysed by UDP-3-O-[3-hydroxymyristoyl] glucosamine N-acyltransferase: lpxD (C2U54_09140).
Step 4: UDP-2,3-bis(3-hydroxytetradecanoyl)glucosamine => Lipid X. UDP-2,3-bis(3-hydroxytetradecanoyl)glucosamine + H2O <=> UMP + Lipid X (R04549, EC 3.6.1.54). Catalysed by UDP-2,3-diacylglucosamine hydrolase: lpxH (C2U54_10330).
Step 5: UDP-2,3-bis(3-hydroxytetradecanoyl)glucosamine + Lipid X => Lipid A disaccharide. UDP-2,3-bis(3-hydroxytetradecanoyl)glucosamine + Lipid X <=> UDP + Lipid A disaccharide (R04606, EC 2.4.1.182). Catalysed by lipid-A-disaccharide synthase: C2U54_09155.
Step 6: Lipid A disaccharide => 2,3,2'3'-Tetrakis(3-hydroxytetradecanoyl)-D-glucosaminyl-1,6-beta-D-glucosamine 1,4'-bisphosphate. ATP + Lipid A disaccharide <=> ADP + 2,3,2'3'-Tetrakis(3-hydroxytetradecanoyl)-D-glucosaminyl-1,6-beta-D-glucosamine 1,4'-bisphosphate (R04657, EC 2.7.1.130). Catalysed by tetraacyldisaccharide 4'-kinase: C2U54_12565.
Step 7: 2,3,2'3'-Tetrakis(3-hydroxytetradecanoyl)-D-glucosaminyl-1,6-beta-D-glucosamine 1,4'-bisphosphate => 3-Deoxy-D-manno-octulosonyl-lipid IV(A). 2,3,2'3'-Tetrakis(3-hydroxytetradecanoyl)-D-glucosaminyl-1,6-beta-D-glucosamine 1,4'-bisphosphate + CMP-3-deoxy-D-manno-octulosonate <=> 3-Deoxy-D-manno-octulosonyl-lipid IV(A) + CMP (R04658, EC 2.4.99.12). Catalysed by 3-deoxy-D-manno-octulosonic-acid transferase: C2U54_05445.
Step 8: 3-Deoxy-D-manno-octulosonyl-lipid IV(A) => KDO2-lipid IVA. 3-Deoxy-D-manno-octulosonyl-lipid IV(A) + CMP-3-deoxy-D-manno-octulosonate <=> KDO2-lipid IVA + CMP (R05074, EC 2.4.99.13). Catalysed by 3-deoxy-D-manno-octulosonic-acid transferase: C2U54_05445.
Step 9: KDO2-lipid IVA => Lauroyl-KDO2-lipid IV(A). Dodecanoyl-[acyl-carrier protein] + KDO2-lipid IVA <=> Lauroyl-KDO2-lipid IV(A) + Acyl-carrier protein (R05146, EC 2.3.1.241). Catalysed by Kdo2-lipid IVA lauroyltransferase/acyltransferase: C2U54_13365.
Step 10: Lauroyl-KDO2-lipid IV(A) => KDO2-lipid A. Tetradecanoyl-[acp] + Lauroyl-KDO2-lipid IV(A) <=> KDO2-lipid A + Acyl-carrier protein (R05075, EC 2.3.1.243). Catalysed by lauroyl-Kdo2-lipid IVA myristoyltransferase: msbB (C2U54_18945).

[Further reactions]
- 1-Dephospho-KDO2-lipid A => 1-PEtN-KDO2-lipid A. Phosphatidylethanolamine + 1-Dephospho-KDO2-lipid A <=> Diacylglycerol + 1-PEtN-KDO2-lipid A (R12202, EC 2.7.8.43). Catalysed by lipid A ethanolaminephosphotransferase: C2U54_15095, C2U54_23870.
- Lipid IIA => Lipid IIB. Palmitoylphosphatidylcholine + Lipid IIA <=> 2-Acyl-sn-glycero-3-phosphocholine + Lipid IIB (R12206, EC 2.3.1.251). Catalysed by lipid IVA palmitoyltransferase: pagP (C2U54_10985).
- 2,3,2'3'-Tetrakis(3-hydroxytetradecanoyl)-D-glucosaminyl-1,6-beta-D-glucosamine 1,4'-bisphosphate => Lipid IVB. Palmitoylphosphatidylcholine + 2,3,2'3'-Tetrakis(3-hydroxytetradecanoyl)-D-glucosaminyl-1,6-beta-D-glucosamine 1,4'-bisphosphate <=> 2-Acyl-sn-glycero-3-phosphocholine + Lipid IVB (R12187, EC 2.3.1.251). Catalysed by lipid IVA palmitoyltransferase: pagP.
- Deacyl-lipid IVA => Deacyl-lipid IVB. Palmitoylphosphatidylcholine + Deacyl-lipid IVA <=> 2-Acyl-sn-glycero-3-phosphocholine + Deacyl-lipid IVB (R12200, EC 2.3.1.251). Catalysed by lipid IVA palmitoyltransferase: pagP.
- KDO2-lipid IVA => (9Z)-Hexadec-9-enoyl-KDO2-lipid IV(A). Hexadecenoyl-[acyl-carrier protein] + KDO2-lipid IVA <=> (9Z)-Hexadec-9-enoyl-KDO2-lipid IV(A) + Acyl-carrier protein (R10906, EC 2.3.1.242). Catalysed by KDO2-lipid IV(A) palmitoleoyltransferase: C2U54_21535.
- (9Z)-Hexadec-9-enoyl-KDO2-lipid IV(A) => Palmitoleoyl-myristoyl-KDO2-lipid A. Tetradecanoyl-[acp] + (9Z)-Hexadec-9-enoyl-KDO2-lipid IV(A) <=> Palmitoleoyl-myristoyl-KDO2-lipid A + Acyl-carrier protein (R12197, EC 2.3.1.243). Catalysed by lauroyl-Kdo2-lipid IVA myristoyltransferase: msbB.
- KDO2-lipid A => KDO2-lipid A 1-diphosphate. di-trans,poly-cis-Undecaprenyl diphosphate + KDO2-lipid A <=> di-trans,poly-cis-Undecaprenyl phosphate + KDO2-lipid A 1-diphosphate (R11186, EC 2.7.4.29). Catalysed by Kdo2-lipid A phosphotransferase: C2U54_20435.
- KDO2-lipid A => PEtN-KDO2-lipid A. Phosphatidylethanolamine + KDO2-lipid A <=> 1,2-Diacyl-sn-glycerol + PEtN-KDO2-lipid A (R11204, EC 2.7.8.42). Catalysed by KDO II ethanolaminephosphotransferase: C2U54_05815.
- KDO2-lipid A => KDO2-lipid A 1-(2-aminoethyl diphosphate). Phosphatidylethanolamine + KDO2-lipid A <=> Diacylglycerol + KDO2-lipid A 1-(2-aminoethyl diphosphate) (R11555, EC 2.7.8.43). Catalysed by lipid A ethanolaminephosphotransferase: C2U54_15095, C2U54_23870.
- KDO2-lipid A 1-(2-aminoethyl diphosphate) => KDO2-lipid A 1,4'-bis(2-aminoethyl diphosphate). Phosphatidylethanolamine + KDO2-lipid A 1-(2-aminoethyl diphosphate) <=> Diacylglycerol + KDO2-lipid A 1,4'-bis(2-aminoethyl diphosphate) (R11557, EC 2.7.8.43). Catalysed by lipid A ethanolaminephosphotransferase: C2U54_15095, C2U54_23870.
- KDO2-lipid A => C16-KDO2-lipid A. Palmitoylphosphatidylcholine + KDO2-lipid A <=> 2-Acyl-sn-glycero-3-phosphocholine + C16-KDO2-lipid A (R12211, EC 2.3.1.251). Catalysed by lipid IVA palmitoyltransferase: pagP.
- Octadecanoyl-[acyl-carrier protein] + H. pylori KDO2-lipid IVA <=> Stearoyl-KDO2-lipid IVA + Acyl-carrier protein (R12193, EC 2.3.1.-). Catalysed by Kdo2-lipid IVA lauroyltransferase/acyltransferase: C2U54_13365.
- 3-Deoxy-D-manno-octulosonyl-lipid IV(A) + CMP-3-deoxy-D-manno-octulosonate <=> Di[3-deoxy-D-manno-octulosonyl]-lipid IV(A) + CMP (R06285, EC 2.4.99.13). Catalysed by 3-deoxy-D-manno-octulosonic-acid transferase: C2U54_05445.

[Other genes on the map]
- C2U54_05485: lipopolysaccharide heptosyltransferase 1 [K02841; EC 2.4.99.23]
- C2U54_05490: ADP-heptose--LPS heptosyltransferase [K02843; EC 2.4.99.24]
- rfaQ (C2U54_05480): putative lipopolysaccharide heptosyltransferase III [K02849; EC 2.4.99.25]
- C2U54_05460: glycosyltransferase [K19354; EC 2.4.1.-]
- C2U54_05475: glycosyl transferase family 1 [K02844; EC 2.4.1.-]

The pathway described above: Lipopolysaccharide biosynthesis - Leclercia sp. LSNIH1
KEGG pathway lei00540
Class: Metabolism > Glycan biosynthesis and metabolism

[Modules complete in this genome]
- KDO2-lipid A biosynthesis, Raetz pathway, LpxL-LpxM type (M00060)
